One subsystem of 59310.49 (emmamglass/ProbioticsAndWomensHealth), a genome-scale metabolic model of Streptococcus macedonicus: 60 reactions and 47 genes.
The model file names no subsystems; reactions are grouped by the subsystem or pathway that their identifiers have in BiGG, VMH, KEGG or MetaCyc, so a group may be only a fragment of its pathway.
Identifiers like stb:SGPB_1255 are KEGG genes, often of other species, which seem to stand in for this genome's matching genes.

- H2CO3 + H2O + 2 ATP + L-Glutamine → Carbamoylphosphate + 2 ADP + Phosphate + L-Glutamate + 2 H+ in the cytosol. CARBPSYN-RXN (EC 6.3.5.5), encoded by haxi:HAALTHF_04080n or stb:SGPB_1255 or stb:SGPB_1256.
- L-Aspartate + Carbamoylphosphate → N-Carbamoyl-L-aspartate + Phosphate + H+ in the cytosol. ASPCARBTRANS-RXN (EC 2.1.3.2), encoded by smag:AN936_04810 or stb:SGPB_1257.
- H+ + N-Carbamoyl-L-aspartate ⇌ S-Dihydroorotate + H2O in the cytosol. Dihydroorotase (EC 3.5.2.3), encoded by stb:SGPB_0840.
- NAD + S-Dihydroorotate ⇌ Orotate + NADH + H+ in the cytosol. (S)-Dihydroorotate:Nad+ Oxidoreductase (EC 1.3.1.14, 1.3.3.2), encoded by cow:Calow_1168 or sgt:SGGB_0956.
- PPi + H+ + Orotidylic acid ⇌ PRPP + Orotate in the cytosol. OPRT (EC 2.4.2.10), encoded by sga:GALLO_0970.
- Uracil + PRPP → PPi + H+ + UMP in the cytosol. UMP diphosphorylase (EC 2.4.2.9), encoded by sga:GALLO_1766 or stb:SGPB_1259.
- UMP + ATP + H+ ⇌ UDP + ADP in the cytosol. Ump Kinase (EC 2.7.4.14, 2.7.4.22, 2.7.4.4), encoded by stb:SGPB_1284 or stb:SGPB_1512.
- H2O + UMP → Uridine + Phosphate in the cytosol. Rxnqt-4150 (EC 3.1.3.5), encoded by stb:SGPB_1040 or llm:llmg_0192 or paee:R70331_06225 or bih:BIP78_1623.
- ITP + Uridine ⇌ H+ + IDP + UMP in the cytosol. ITP:uridine 5'-phosphotransferase (EC 2.7.1.48), encoded by sga:GALLO_0750.
- ITP + Cytidine ⇌ CMP + H+ + IDP in the cytosol. ITP:cytidine 5'-phosphotransferase (EC 2.7.1.48), encoded by sga:GALLO_0750.
- Uridine + dUTP ⇌ H+ + UMP + dUDP in the cytosol. dUTP:uridine 5'-phosphotransferase (EC 2.7.1.48), encoded by sga:GALLO_0750.
- dGTP + Uridine ⇌ H+ + UMP + dGDP in the cytosol. dGTP:uridine 5'-phosphotransferase (EC 2.7.1.48), encoded by sga:GALLO_0750.
- GTP + Uridine ⇌ GDP + H+ + UMP in the cytosol. GTP:uridine 5'-phosphotransferase (EC 2.7.1.48), encoded by sga:GALLO_0750.
- UTP + Uridine ⇌ UDP + H+ + UMP in the cytosol. UTP:uridine 5'-phosphotransferase (EC 2.7.1.48), encoded by sga:GALLO_0750.
- Uridine + dCTP ⇌ H+ + UMP + dCDP in the cytosol. dCTP:uridine 5'-phosphotransferase (EC 2.7.1.48), encoded by sga:GALLO_0750.
- Uridine + TTP ⇌ H+ + UMP + dTDP in the cytosol. dTTP:uridine 5'-phosphotransferase (EC 2.7.1.48), encoded by sga:GALLO_0750.
- ATP + Uridine ⇌ ADP + H+ + UMP in the cytosol. ATP:uridine 5'-phosphotransferase (EC 2.7.1.48), encoded by sga:GALLO_0750.
- dATP + Uridine ⇌ H+ + UMP + dADP in the cytosol. dATP:uridine 5'-phosphotransferase (EC 2.7.1.48), encoded by sga:GALLO_0750.
- dATP + Cytidine ⇌ CMP + H+ + dADP in the cytosol. dATP:cytidine 5'-phosphotransferase (EC 2.7.1.48), encoded by sga:GALLO_0750.
- dTMP + ATP + H+ ⇌ dTDP + ADP in the cytosol. Thymidylate Kinase (EC 2.7.4.12, 2.7.4.13, 2.7.4.9), encoded by stb:SGPB_1564.
- TTP + Cytidine ⇌ CMP + H+ + dTDP in the cytosol. dTTP:cytidine 5'-phosphotransferase (EC 2.7.1.48), encoded by sga:GALLO_0750.
- ATP + dTDP ⇌ ADP + TTP in the cytosol. Dtdp Phosphotransferase (EC 2.7.4.6), encoded by sgg:SGGBAA2069_c14630.
- ATP + H+ + dCMP ⇌ dCDP + ADP in the cytosol. Cytidylate Kinase (EC 2.7.4.14, 2.7.4.25), encoded by stb:SGPB_1284.
- CDP + trdrd ⇌ H2O + dCDP + trdox in the cytosol. 2'-Deoxycytidine diphosphate:oxidized-thioredoxin 2'-oxidoreductase (EC 1.17.4.1), encoded by stb:SGPB_0579 or amt:Amet_4520 or stb:SGPB_0580 or jpo:G7058_09485.
- dCTP + Cytidine ⇌ CMP + H+ + dCDP in the cytosol. dCTP:cytidine 5'-phosphotransferase (EC 2.7.1.48), encoded by sga:GALLO_0750.
- ATP + dCDP ⇌ ADP + dCTP in the cytosol. Dcdp Phosphotransferase (EC 2.7.4.6), encoded by sgg:SGGBAA2069_c14630.
- trdox + NADPH + H+ ⇌ trdrd + NADP in the cytosol. Thioredoxin Reductase (Nadph) (EC 1.6.4.5, 1.8.1.9), encoded by ipo:Ilyop_2474 or sga:GALLO_0418 or bprc:D521_1445 or sphz:E3D81_00260 or mhad:B586_16720 or taci:TDSAC_0959.
- UDP + trdrd ⇌ H2O + dUDP + trdox in the cytosol. 2'-Deoxyuridine 5'-diphosphate:oxidized-thioredoxin (EC 1.17.4.1), encoded by stb:SGPB_0579 or amt:Amet_4520 or stb:SGPB_0580 or jpo:G7058_09485.
- ATP + H+ + dUMP ⇌ dUDP + ADP in the cytosol. ATP:dUMP phosphotransferase (EC 2.7.4.4, 2.7.4.9), encoded by stb:SGPB_1564.
- dUTP + Cytidine ⇌ CMP + H+ + dUDP in the cytosol. dUTP:cytidine 5'-phosphotransferase (EC 2.7.1.48), encoded by sga:GALLO_0750.
- ATP + dUDP ⇌ ADP + dUTP in the cytosol. Dudp Phosphotransferase (EC 2.7.4.6), encoded by sgg:SGGBAA2069_c14630.
- dUTP + H2O → dUMP + PPi + 2 H+ in the cytosol. Dutp Pyrophosphatase (EC 3.6.1.19, 3.6.1.23), encoded by stb:SGPB_1879 or ntr:B0W44_04475 or stb:SGPB_1610.
- dCMP + H2O + H+ ⇌ NH3 + dUMP in the cytosol. Dcmp Aminohydrolase (EC 3.5.4.12), encoded by sga:GALLO_1900.
- 5-10-Methylenetetrahydrofolate + dUMP → Dihydrofolate + dTMP in the cytosol. 5,10-Methylenetetrahydrofolate:dUMP C-methyltransferase (EC 2.1.1.45), encoded by sga:GALLO_1258.
- H2O + dTMP → Thymidine + Phosphate in the cytosol. 5'-nucleotidase (dTMP) (EC 3.1.3.35, 3.1.3.5), encoded by stb:SGPB_1040 or llm:llmg_0192 or paee:R70331_06225 or bih:BIP78_1623.
- Thymidine + ATP ⇌ dTMP + ADP + H+ in the cytosol. ATP:thymidine 5'-phosphotransferase (EC 2.7.1.21), encoded by stb:SGPB_0896.
- H2O + dUMP → Phosphate + Deoxyuridine in the cytosol. 5'-Nucleotidase (Dump) (EC 3.1.3.5), encoded by stb:SGPB_1040 or llm:llmg_0192 or paee:R70331_06225 or bih:BIP78_1623.
- Deoxyuridine + Phosphate ⇌ Uracil + deoxyribose-1-phosphate in the cytosol. deoxyuridine:orthophosphate 2-deoxy-D-ribosyltransferase (EC 2.4.2.1, 2.4.2.23, 2.4.2.3), encoded by stb:SGPB_0803 or sga:GALLO_0941 or apv:Apar_0977 or glo:Glov_2578.
- Phosphate + Uridine ⇌ Uracil + Ribose 1-phosphate in the cytosol. Uridine:Phosphate Alpha-D-Ribosyltransferase (EC 2.4.2.2, 2.4.2.3), encoded by glo:Glov_2578.
- H2O + H+ + Deoxycytidine ⇌ NH3 + Deoxyuridine in the cytosol. Deoxycytidine aminohydrolase (EC 3.5.4.14, 3.5.4.5), encoded by sagp:V193_04415.
- ATP + Deoxyuridine ⇌ ADP + H+ + dUMP in the cytosol. ATP:deoxyuridine 5'-phosphotransferase (EC 2.7.1.21), encoded by stb:SGPB_0896.
- dGTP + Cytidine ⇌ CMP + H+ + dGDP in the cytosol. dGTP:cytidine 5'-phosphotransferase (EC 2.7.1.48), encoded by sga:GALLO_0750.
- H2O + H+ + Cytidine ⇌ NH3 + Uridine in the cytosol. Cytidine Deaminase (EC 3.5.4.5), encoded by sagp:V193_04415.
- O2 + S-Dihydroorotate → H2O2 + Orotate in the cytosol. Dihydroorotate Dehydrogenase (Ambiguous) (EC 1.3.3.1, 1.3.98.1), encoded by stb:SGPB_0508.
- CMP + ATP + H+ ⇌ CDP + ADP in the cytosol. Cytidylate Kinase (EC 2.7.4.14, 2.7.4.25), encoded by stb:SGPB_1284.
- ATP + CDP ⇌ ADP + CTP in the cytosol. ATP:CDP phosphotransferase (EC 2.7.4.6), encoded by sgg:SGGBAA2069_c14630.
- H2O + dCMP → Deoxycytidine + Phosphate in the cytosol. 5'-Nucleotidase (Dcmp) (EC 3.1.3.-, 3.1.3.5), encoded by stb:SGPB_1040 or llm:llmg_0192 or paee:R70331_06225 or bih:BIP78_1623.
- H2O + CMP → Cytidine + Phosphate in the cytosol. Cytidine-5'-Monophosphate Phosphohydrolase (EC 3.1.3.5, 3.1.3.91), encoded by stb:SGPB_1040 or llm:llmg_0192 or paee:R70331_06225 or bih:BIP78_1623.
- UTP + Cytidine ⇌ UDP + CMP + H+ in the cytosol. UTP:cytidine 5'-phosphotransferase (EC 2.7.1.48), encoded by sga:GALLO_0750.
- ATP + Cytidine ⇌ ADP + CMP + H+ in the cytosol. ATP:cytidine 5'-phosphotransferase (EC 2.7.1.-, 2.7.1.213, 2.7.1.48), encoded by sga:GALLO_0750.
- GTP + Cytidine ⇌ GDP + CMP + H+ in the cytosol. GTP:cytidine 5'-phosphotransferase (EC 2.7.1.-, 2.7.1.48), encoded by sga:GALLO_0750.
- (2Z)-3-(carbamoylamino)prop-2-eneperoxoic acid + H2O ⇌ (2Z)-3-aminoprop-2-eneperoxoic acid + H+ + Carbamate in the cytosol. (Z)-3-ureidoacrylate-peracid amidohydrolase (EC 3.5.1.-, 3.5.1.110), encoded by gym:GYMC10_1699.
- (2Z)-3-(carbamoylamino)prop-2-enoate + H2O → (2Z)-3-aminoprop-2-enoate + H+ + Carbamate in the cytosol. Ureidoacrylate Amidohydrolase (EC 3.5.1.110), encoded by gym:GYMC10_1699.
- Orotidylic acid + H+ → CO2 + UMP in the cytosol. ODCase (EC 4.1.1.23), encoded by stb:SGPB_0834.
- Hydracrylic acid + NADP ⇌ 3-Oxopropanoate + NADPH + H+ in the cytosol. 3-Hydroxypropionate:Nadp+ Oxidoreductase (EC 1.1.1.-, 1.1.1.298), encoded by stb:SGPB_0880.
- UppppU + H2O → UTP + H+ + UMP in the cytosol. P1,P4-Bis(5'-Uridyl)-Tetraphosphate Uridylohydrolase (EC 3.6.1.17), encoded by abi:Aboo_0905.
- H2O + ATP + L-Glutamine + UTP → ADP + Phosphate + L-Glutamate + CTP + 2 H+ in the cytosol. CTP synthase (EC 6.3.4.2), encoded by stb:SGPB_0246.
- ATP + NH3 + UTP → ADP + Phosphate + CTP + 2 H+ in the cytosol. Utp:Ammonia Ligase (Adp-Forming) (EC 6.3.4.2), encoded by stb:SGPB_0246.
- ATP + UDP ⇌ ADP + UTP in the cytosol. ATP:UDP phosphotransferase (EC 2.7.4.6), encoded by sgg:SGGBAA2069_c14630.
- 2'-Deoxy-5-hydroxymethylcytidine-5'-diphosphate + ATP ⇌ 2'-Deoxy-5-hydroxymethylcytidine-5'-triphosphate + ADP in the cytosol. Atp:2'-Deoxy-5-Hydroxymethylcytidine-5'-Diphosphate Phosphotransferase (EC 2.7.4.6), encoded by sgg:SGGBAA2069_c14630.

Subsystem: Pyrimidine metabolism